One subsystem of Reduced_model_CF_ZeLa_P8_Bio147 (LewisLabUCSD/iCHO3K), a genome-scale metabolic model of an organism or community that the file does not name: 55 reactions and 43 genes.

1. GMP synthase
   atp c10h12n5o13p3 + ammonium + xanthosine 5'-phosphate -> amp c10h12n5o7p + 2 proton + diphosphate + gmp c10h12n5o8p  (cytosol)
   Genes: Gmps

2. Choloyl-CoA:glycine N-choloyltransferase, EC 2.3.1.65
   choloyl-coa(4-) + taurine c2h7no3s <-> coenzyme a + taurocholic acid c26h45no7s  (cytosol)
   Genes: Baat

3. Cholesterol 25-Hydroxylase
   o2 + proton + nicotinamide adenine dinucleotide phosphate - reduced + chsterol c -> h2o + nicotinamide adenine dinucleotide phosphate + 25-hydroxycholesterol  (endoplasmic reticulum)
   Genes: Ch25h

4. Cholest-5-ene-3beta,7alpha-diol:NAD+ 3-oxidoreductase Bile acid biosynthesis EC:1.1.1.181
   nicotinamide adenine dinucleotide phosphate + 25-hydroxycholesterol <-> proton + nicotinamide adenine dinucleotide phosphate - reduced + 7alpha-hydroxycholest-4-en-3-one  (endoplasmic reticulum)
   Genes: Hsd3b7

5. sterol 12-alpha-hydroxylase, EC 1.14.13.95
   o2 + proton + nicotinamide adenine dinucleotide phosphate - reduced + 7alpha-hydroxycholest-4-en-3-one -> h2o + nicotinamide adenine dinucleotide phosphate + 7alpha,12alpha-dihydroxycholest-4-en-3-one  (endoplasmic reticulum)
   Genes: LOC100770995

6. Active transport
   h2o [endoplasmic reticulum] + atp c10h12n5o13p3 [endoplasmic reticulum] + 7alpha,12alpha-dihydroxycholest-4-en-3-one [endoplasmic reticulum] -> proton [endoplasmic reticulum] + adp c10h12n5o10p2 [endoplasmic reticulum] + phosphate [endoplasmic reticulum] + 7alpha,12alpha-dihydroxycholest-4-en-3-one [cytosol]

7. aldo-keto reductase family 1, member D1 (delta 4-3-ketosteroid-5-beta-reductase), EC 1.3.99.6
   proton + nicotinamide adenine dinucleotide phosphate - reduced + 7alpha,12alpha-dihydroxycholest-4-en-3-one -> nicotinamide adenine dinucleotide phosphate + 7alpha,12alpha-dihydroxy-5beta-cholestan-3-one  (cytosol)
   Genes: Akr1d1

8. aldo-keto reductase family 1, member C4 (chlordecone reductase; 3-alpha hydroxysteroid dehydrogenase, type I; dihydrodiol dehydrogenase 4), EC 1.1.1.50
   proton + nicotinamide adenine dinucleotide - reduced + 7alpha,12alpha-dihydroxy-5beta-cholestan-3-one -> nicotinamide adenine dinucleotide + 3alpha,7alpha,12alpha-trihydroxy-5beta-cholestane  (cytosol)
   Genes: LOC100770100

9. GapFill-R04807
   proton + o2 + nicotinamide adenine dinucleotide phosphate - reduced + 3alpha,7alpha,12alpha-trihydroxy-5beta-cholestane <-> h2o + nicotinamide adenine dinucleotide phosphate + 5beta-Cholestane-3alpha,7alpha,12alpha,26-tetrol  (cytosol)
   Genes: LOC100751584

10. RE2625
   nicotinamide adenine dinucleotide + 5beta-Cholestane-3alpha,7alpha,12alpha,26-tetrol <-> proton + nicotinamide adenine dinucleotide - reduced + (25R)-3alpha,7alpha,12alpha-trihydroxy-5beta-cholestan-26-al  (cytosol)

11. Aldehyde Dehydrogenase (NAD+)
   2 proton + nicotinamide adenine dinucleotide - reduced + 3alpha,7alpha,12alpha-trihydroxy-5beta-cholestanoate <-> h2o + nicotinamide adenine dinucleotide + (25R)-3alpha,7alpha,12alpha-trihydroxy-5beta-cholestan-26-al  (cytosol)
   Genes: Aldh9a1 or LOC100757371

12. GapFill-R08726
   2 proton + 2 o2 + 2 nicotinamide adenine dinucleotide phosphate - reduced + 27-hydroxycholesterol <-> 3 h2o + 2 nicotinamide adenine dinucleotide phosphate + 3beta-hydroxy-5-cholestene-27-oate  (cytosol)
   Genes: LOC100751584

13. RE1830
   h2o + nicotinamide adenine dinucleotide phosphate + 3beta-hydroxy-5-cholestenal <-> 2 proton + nicotinamide adenine dinucleotide phosphate - reduced + 3beta-hydroxy-5-cholestene-27-oate  (cytosol)

14. Alpha-Methylacyl Coenzyme A Racemase
   (25r)-3alpha,7alpha,12alpha-trihydroxy-5beta-cholestan-26-oyl coenzyme a -> (25s)-3alpha,7alpha,12alpha-trihydroxy-5beta-cholestan-26-oyl coenzyme a  (mitochondrion)
   Genes: LOC100758278

15. Acyl Coenzyme A Oxidase
   o2 + (25s)-3alpha,7alpha,12alpha-trihydroxy-5beta-cholestan-26-oyl coenzyme a -> hydrogen peroxide + 3alpha,7alpha,12alpha-trihydroxy-5beta-cholest-24-enoyl coenzyme a  (mitochondrion)
   Genes: Acox3 or Acox1

16. Propanoyl Coenzyme A C-Acyltransferase
   coenzyme a + 3a,7a,12a-trihydroxy-5b-24-oxocholestanoyl coenzyme a -> propanoyl-coa + choloyl-coa(4-)  (mitochondrion)
   Genes: LOC100754813 or Scp2 or Myo5b

17. RE1834
   h2o + choloyl-coa(4-) <-> coenzyme a + proton + cholate c  (mitochondrion)
   Genes: LOC100772859 or Acot7

18. RE2649
   h2o + propanoyl-coa -> coenzyme a + proton + propionate (n-c3:0)  (mitochondrion)
   Genes: LOC100753522 or Acot7

19. 5-beta-cholestane-3-alpha,7-alpha,12-alpha-triol 27-hydroxylase
   nicotinamide adenine dinucleotide phosphate + 5beta-Cholestane-3alpha,7alpha,12alpha,26-tetrol -> proton + nicotinamide adenine dinucleotide phosphate - reduced + 3alpha,7alpha,12alpha-trihydroxy-5beta-cholestan-26-al  (mitochondrion)
   Genes: LOC100751584 and Fdx1 and Fdxr

20. 5-beta-cholestane-3-alpha,7-alpha,12-alpha-triol 27-hydroxylase, EC 1.14.13.15
   h2o + nicotinamide adenine dinucleotide phosphate + 3alpha,7alpha,12alpha-trihydroxy-5beta-cholestan-26-al <-> 2 proton + nicotinamide adenine dinucleotide phosphate - reduced + 3alpha,7alpha,12alpha-trihydroxy-5beta-cholestanoate  (mitochondrion)
   Genes: LOC100751584 and Fdx1 and Fdxr

21. RE2626M
   5 proton + 3 o2 + 6 reduced + (25R)-3alpha,7alpha,12alpha-trihydroxy-5beta-cholestan-26-al <-> 4 h2o + 3alpha,7alpha,12alpha-trihydroxy-5beta-cholestanoate + 6 oxidized  (mitochondrion)
   Genes: LOC100751584

22. RE1804M
   5 proton [cytosol] + 3 o2 [cytosol] + 3alpha,7alpha,26-trihydroxy-5beta-cholestane [mitochondrion] + 6 reduced [cytosol] <-> 4 h2o [mitochondrion] + 6 oxidized [mitochondrion] + 3alpha,7alpha-dihydroxy-5beta-cholestan-26-al [mitochondrion]
   Genes: LOC100751584

23. RE2625M
   5 proton [cytosol] + 3 o2 [cytosol] + 6 reduced [cytosol] + 5beta-Cholestane-3alpha,7alpha,12alpha,26-tetrol [mitochondrion] <-> 4 h2o [mitochondrion] + 6 oxidized [mitochondrion] + (25R)-3alpha,7alpha,12alpha-trihydroxy-5beta-cholestan-26-al [mitochondrion]
   Genes: LOC100751584

24. RE1807
   h2o + nicotinamide adenine dinucleotide phosphate + 3alpha,7alpha-dihydroxy-5beta-cholestan-26-al <-> 2 proton + nicotinamide adenine dinucleotide phosphate - reduced + 3alpha,7alpha-dihydroxy-5beta-cholestanate  (mitochondrion)
   Genes: LOC100751584 and Fdx1 and Fdxr

25. Aldehyde Dehydrogenase (NAD+)
   2 proton + nicotinamide adenine dinucleotide - reduced + 3alpha,7alpha,12alpha-trihydroxy-5beta-cholestanoate -> h2o + nicotinamide adenine dinucleotide + (25R)-3alpha,7alpha,12alpha-trihydroxy-5beta-cholestan-26-al  (mitochondrion)
   Genes: Aldh2 or Aldh1b1 or Aldh7a1

26. 5-beta-cytochrome P450, family 27, subfamily A, polypeptide 1, EC 1.14.13.15
   proton + o2 + nicotinamide adenine dinucleotide phosphate - reduced + 3alpha,7alpha-dihydroxy-5beta-cholestane -> h2o + nicotinamide adenine dinucleotide phosphate + 3alpha,7alpha,26-trihydroxy-5beta-cholestane  (mitochondrion)
   Genes: LOC100751584 and Fdx1 and Fdxr

27. cytochrome P450, family 7, subfamily A, polypeptide 1, EC 1.14.13.17
   o2 + proton + nicotinamide adenine dinucleotide phosphate - reduced + chsterol c -> h2o + nicotinamide adenine dinucleotide phosphate + 7 alpha-hydroxycholesterol  (endoplasmic reticulum)
   Genes: Cyp7a1

28. RE1796, EC 1.1.1.181
   nicotinamide adenine dinucleotide + 7 alpha-hydroxycholesterol -> proton + nicotinamide adenine dinucleotide - reduced + 7alpha-hydroxycholest-4-en-3-one  (endoplasmic reticulum)
   Genes: Hsd3b7

29. hydroxy-delta-5-steroid dehydrogenase, 3 beta- and steroid delta-isomerase 7, EC 1.1.1.181
   nicotinamide adenine dinucleotide phosphate + 7 alpha-hydroxycholesterol -> proton + nicotinamide adenine dinucleotide phosphate - reduced + 7alpha-hydroxycholest-4-en-3-one  (endoplasmic reticulum)
   Genes: Hsd3b7

30. alcohol dehydrogenase Bile acid biosynthesis EC:1.1.1.1
   nicotinamide adenine dinucleotide + 3alpha,7alpha,26-trihydroxy-5beta-cholestane <-> proton + nicotinamide adenine dinucleotide - reduced + 3alpha,7alpha-dihydroxy-5beta-cholestan-26-al  (cytosol)
   Genes: LOC100767061 or Adh7 or Adh5

31. 3Alpha, 7Alpha-Dihydroxy-5Beta-Cholestan-26-Al:NAD+ Oxidoreductase Bile Acid Biosynthesis
   h2o + nicotinamide adenine dinucleotide + 3alpha,7alpha-dihydroxy-5beta-cholestan-26-al <-> 2 proton + nicotinamide adenine dinucleotide - reduced + 3alpha,7alpha-dihydroxy-5beta-cholestanate  (cytosol)
   Genes: LOC100757658 or Aldh2 or Aldh1b1 or Aldh9a1 or Aldh7a1

32. RE1796
   nicotinamide adenine dinucleotide + 20-hydroxycholesterol <-> proton + nicotinamide adenine dinucleotide - reduced + 7alpha-hydroxycholest-4-en-3-one  (mitochondrion)
   Genes: LOC100770922

33. RE1810
   2 nicotinamide adenine dinucleotide phosphate + 3alpha,7alpha-dihydroxy-5beta-cholestane <-> 2 proton + 2 nicotinamide adenine dinucleotide phosphate - reduced + 7alpha-hydroxycholest-4-en-3-one  (mitochondrion)

34. RE1827
   nicotinamide adenine dinucleotide phosphate + 27-hydroxycholesterol <-> proton + nicotinamide adenine dinucleotide phosphate - reduced + 3beta-hydroxy-5-cholestenal  (cytosol)

35. Palmitoyl Coenzyme A Hydrolase
   h2o + propanoyl-coa <-> proton + coenzyme a + propionate (n-c3:0)  (cytosol)
   Genes: LOC100753259 or LOC100753824 or Acot7 or Baat or LOC100756541 or Them5 or Them4 or LOC100772859 or LOC100773433 or LOC118238884

36. Very-long-chain-fatty-acid-CoA ligase, EC 6.2.1.7
   coenzyme a + atp c10h12n5o13p3 + 3alpha,7alpha,12alpha-trihydroxy-5beta-cholestanoate -> diphosphate + amp c10h12n5o7p + 3alpha,7alpha,12alpha-trihydroxy-5beta-cholestanoyl-coa  (peroxisome)
   Genes: Slc27a2

37. alpha-methylacyl-CoA racemase
   3alpha,7alpha,12alpha-trihydroxy-5beta-cholestanoyl-coa -> 3alpha,7alpha,12alpha-trihydroxy-5beta-cholestanoyl-coa(s)  (peroxisome)
   Genes: LOC100758278

38. acyl-Coenzyme A oxidase 2, branched chain
   o2 + flavin adenine dinucleotide reduced + 3alpha,7alpha,12alpha-trihydroxy-5beta-cholestanoyl-coa(s) -> 2 h2o + flavin adenine dinucleotide oxidized + 3alpha,7alpha,12alpha-trihydroxy-5beta-cholest-24-enoyl-coa  (peroxisome)
   Genes: Acox2

39. (24R,25R)-3alpha,7alpha,12alpha,24-tetrahydroxy-5beta-cholestanoyl- CoA hydro-lyase
   h2o + 3alpha,7alpha,12alpha-trihydroxy-5beta-cholest-24-enoyl-coa -> 3alpha,7alpha,12alpha,24-tetrahydroxy-5beta-cholestanoyl-coa  (peroxisome)
   Genes: Hsd17b4

40. hydroxysteroid (17-beta) dehydrogenase 4
   nicotinamide adenine dinucleotide + 3alpha,7alpha,12alpha,24-tetrahydroxy-5beta-cholestanoyl-coa -> proton + nicotinamide adenine dinucleotide - reduced + 3alpha,7alpha,12alpha-trihydroxy-5beta-24-oxocholestanoyl-coa  (peroxisome)
   Genes: Hsd17b4

41. peroxisomal thiolase 2, EC 2.3.1.176
   coenzyme a + 3alpha,7alpha,12alpha-trihydroxy-5beta-24-oxocholestanoyl-coa -> choloyl-coa(4-) + propanoyl-coa  (peroxisome)
   Genes: Scp2

42. bile acid Coenzyme A: amino acid N-acyltransferase, EC 2.3.1.65
   taurine c2h7no3s + choloyl-coa(4-) -> coenzyme a + taurocholic acid c26h45no7s  (peroxisome)
   Genes: Baat

43. Propanoyl Coenzyme A:Acetyl Coenzyme A C-Acyltransferase Bile Acid Biosynthesis
   4 proton + chenodeoxycholoyl coenzyme a + propanoyl-coa -> h2o + coenzyme a + 3alpha,7alpha-dihydroxy-5beta-cholestanoyl-coa  (peroxisome)
   Genes: (Acaa2 and Hadhb) or (Hadhb and LOC100754813)

44. alpha-methylacyl-CoA oxidase
   0.5 o2 + 3alpha,7alpha-dihydroxy-5beta-cholestanoyl-coa -> h2o + 3alpha,7alpha-dihydroxy-5beta-cholest-24-enoyl-coa  (peroxisome)
   Genes: Acox2 or LOC100758278

45. 3Alpha, 7Alpha, 12Alpha-Trihydroxy-5Beta-Cholest-24-Enoyl Coenzyme A Hydratase
   h2o + 3alpha,7alpha-dihydroxy-5beta-cholest-24-enoyl-coa -> 3alpha,7alpha,24-trihydroxy-5beta-cholestanoyl-coa  (peroxisome)
   Genes: Hsd17b4

46. Hydroxysteroid (17-Beta) Dehydrogenase 4
   o2 + 2 proton + 2 nicotinamide adenine dinucleotide phosphate - reduced + 3alpha,7alpha,24-trihydroxy-5beta-cholestanoyl-coa -> 3 h2o + 2 nicotinamide adenine dinucleotide phosphate + 3alpha,7alpha-dihydroxy-5beta-cholest-24-enoyl-coa  (peroxisome)
   Genes: Hsd17b4

47. hydroxysteroid (17-beta) dehydrogenase 4
   h2o + nicotinamide adenine dinucleotide phosphate + 3alpha,7alpha-dihydroxy-5beta-cholest-24-enoyl-coa -> proton + nicotinamide adenine dinucleotide phosphate - reduced + 3alpha,7alpha-dihydroxy-5beta-24-oxocholestanoyl-coa  (peroxisome)
   Genes: Hsd17b4

48. peroxisomal thiolase 2
   coenzyme a + 3alpha,7alpha-dihydroxy-5beta-24-oxocholestanoyl-coa -> chenodeoxycholoyl coenzyme a + propanoyl-coa  (peroxisome)
   Genes: Scp2

49. 3Alpha, 7Alpha, 12Alpha-Trihydroxy-5Beta-Cholest-24-Enoyl Coenzyme A Hydratase
   nicotinamide adenine dinucleotide + 3alpha,7alpha,24-trihydroxy-5beta-cholestanoyl-coa -> proton + nicotinamide adenine dinucleotide - reduced + 3alpha,7alpha-dihydroxy-24-oxo-5beta-cholestanoyl coenzyme a  (peroxisome)
   Genes: Hsd17b4

50. Propanoyl Coenzyme A C-Acyltransferase
   coenzyme a + 3alpha,7alpha-dihydroxy-24-oxo-5beta-cholestanoyl coenzyme a -> chenodeoxycholoyl coenzyme a + propanoyl-coa  (peroxisome)
   Genes: LOC100754813 or Scp2 or Myo5b

51. Alpha-Methylacyl Coenzyme A Racemase
   3alpha,7alpha-dihydroxy-5beta-cholestanoyl-coa <-> 25(s)dhca coenzyme a  (peroxisome)
   Genes: LOC100758278

52. 3Alpha, 7Alpha, 12Alpha-Trihydroxy-5Beta-Cholestanoyl Coenzyme A 24-Hydroxylase
   o2 + 25(s)dhca coenzyme a -> hydrogen peroxide + 3alpha,7alpha-dihydroxy-5beta-cholest-24-enoyl-coa  (peroxisome)
   Genes: Acox2

53. Propionyl Coenzyme A C2-Trimethyltridecanoyltransferase
   o2 + coenzyme a + 3alpha,7alpha-dihydroxy-5beta-cholestanoyl-coa -> h2o + chenodeoxycholoyl coenzyme a + propanoyl-coa  (peroxisome)
   Genes: Scp2

54. hydroxysteroid (17-beta) dehydrogenase 4
   h2o + nicotinamide adenine dinucleotide phosphate + 3alpha,7alpha,12alpha-trihydroxy-5beta-cholest-24-enoyl-coa -> proton + nicotinamide adenine dinucleotide phosphate - reduced + 3alpha,7alpha,12alpha-trihydroxy-5beta-24-oxocholestanoyl-coa  (peroxisome)
   Genes: Hsd17b4

55. acyl-Coenzyme A dehydrogenase family, member 9 Bile acid biosynthesis EC:1.3.3.6
   o2 + 3alpha,7alpha,12alpha-trihydroxy-5beta-cholestanoyl-coa -> hydrogen peroxide + 3alpha,7alpha,12alpha-trihydroxy-5beta-cholest-24-enoyl-coa  (peroxisome)
   Genes: Acad9

Subsystem: BILE ACID SYNTHESIS